# Biosynthesis of secondary metabolites - Aeromonas encheleia (part 2 of 3)
KEGG pathway ael01110
Organism: Aeromonas encheleia (Prokaryotes > Bacteria > other Gammaproteobacteria > Aeromonas)
Projected from a reference pathway through KEGG orthologs, so not all of it need apply to this organism.

[dTDP-L-Rha biosynthesis, Glc-1P => dTDP-L-Rha (module M00793, complete in this genome)]
4) dTDP-4-dehydro-beta-L-rhamnose <=> dTDP-L-rhamnose. dTDP-L-rhamnose + NADP+ <=> dTDP-4-dehydro-beta-L-rhamnose + NADPH + H+ (R02777, EC 1.1.1.133). Catalysed by dTDP-4-dehydrorhamnose reductase: rfbD_2 (NCTC12917_02829).

[Phenylalanine biosynthesis, chorismate => phenylpyruvate => phenylalanine (module M00024, complete in this genome)]
1) Chorismate <=> Prephenate (R01715, EC 5.4.99.5). Catalysed by chorismate mutase / prephenate dehydratase: pheA (NCTC12917_03303); chorismate mutase / prephenate dehydrogenase: tyrA (NCTC12917_01509).
2) Prephenate <=> Phenylpyruvate. Prephenate <=> Phenylpyruvate + H2O + CO2 (R01373, EC 4.2.1.51). Catalysed by chorismate mutase / prephenate dehydratase: pheA.
3) Phenylpyruvate <=> L-Phenylalanine. L-Phenylalanine + 2-Oxoglutarate <=> Phenylpyruvate + L-Glutamate (R00694, EC 2.6.1.1, 2.6.1.57, 2.6.1.9). Catalysed by aspartate aminotransferase: aspC_2 (NCTC12917_02717); histidinol-phosphate aminotransferase: hisC; aromatic-amino-acid transaminase: tyrB (NCTC12917_00691).

[Cysteine biosynthesis, serine => cysteine (module M00021, complete in this genome)]
1) L-Serine <=> O-Acetyl-L-serine. L-Serine + Acetyl-CoA <=> O-Acetyl-L-serine + CoA (R00586, EC 2.3.1.30). Catalysed by serine O-acetyltransferase: cysE (NCTC12917_03963).
2) O-Acetyl-L-serine + Hydrogen sulfide <=> L-Cysteine. O-Acetyl-L-serine + Hydrogen sulfide <=> L-Cysteine + Acetate (R00897, EC 2.5.1.47). Catalysed by cysteine synthase: cysM_1 (NCTC12917_01361), cysK (NCTC12917_03047).

[Lysine biosynthesis, DAP aminotransferase pathway, aspartate => lysine (module M00527, partly present)]
1) L-Aspartate <=> 4-Phospho-L-aspartate. Reaction R00480 (lysC_1, lysC_2, thrA, metL), as in step 1 of module M00018.
2) 4-Phospho-L-aspartate <=> L-Aspartate 4-semialdehyde. Reaction R02291 (asd-1, asd2), as in step 2 of module M00018.
3) L-Aspartate 4-semialdehyde <=> (2S,4S)-4-Hydroxy-2,3,4,5-tetrahydrodipicolinate. L-Aspartate 4-semialdehyde + Pyruvate <=> (2S,4S)-4-Hydroxy-2,3,4,5-tetrahydrodipicolinate + H2O (R10147, EC 4.3.3.7). Catalysed by 4-hydroxy-tetrahydrodipicolinate synthase: dapA-1 (NCTC12917_03460), dapA-2 (NCTC12917_03697).
4) (2S,4S)-4-Hydroxy-2,3,4,5-tetrahydrodipicolinate <=> 2,3,4,5-Tetrahydrodipicolinate. 2,3,4,5-Tetrahydrodipicolinate + NAD+ + H2O <=> (2S,4S)-4-Hydroxy-2,3,4,5-tetrahydrodipicolinate + NADH + H+ (R04198, EC 1.17.1.8). Catalysed by 4-hydroxy-tetrahydrodipicolinate reductase: dapB (NCTC12917_02558). Alternatively: 2,3,4,5-Tetrahydrodipicolinate + NADP+ + H2O <=> (2S,4S)-4-Hydroxy-2,3,4,5-tetrahydrodipicolinate + NADPH + H+ (R04199, EC 1.17.1.8). Catalysed by 4-hydroxy-tetrahydrodipicolinate reductase: dapB.
5) 2,3,4,5-Tetrahydrodipicolinate <=> LL-2,6-Diaminoheptanedioate. Reaction R07613. No gene is listed for this step.
6) LL-2,6-Diaminoheptanedioate <=> meso-2,6-Diaminoheptanedioate (R02735, EC 5.1.1.7). Catalysed by diaminopimelate epimerase: dapF (NCTC12917_00386).
7) meso-2,6-Diaminoheptanedioate <=> L-Lysine. meso-2,6-Diaminoheptanedioate <=> L-Lysine + CO2 (R00451, EC 4.1.1.20). Catalysed by diaminopimelate decarboxylase: lysA (NCTC12917_00385).

[C5 isoprenoid biosynthesis, non-mevalonate pathway (module M00096, partly present)]
1) D-Glyceraldehyde 3-phosphate + Pyruvate <=> 1-Deoxy-D-xylulose 5-phosphate. Pyruvate + D-Glyceraldehyde 3-phosphate <=> 1-Deoxy-D-xylulose 5-phosphate + CO2 (R05636, EC 2.2.1.7). Catalysed by 1-deoxy-D-xylulose-5-phosphate synthase: dxs (NCTC12917_01011).
2) 1-Deoxy-D-xylulose 5-phosphate <=> 2-C-Methyl-D-erythritol 4-phosphate. 2-C-Methyl-D-erythritol 4-phosphate + NADP+ <=> 1-Deoxy-D-xylulose 5-phosphate + NADPH + H+ (R05688, EC 1.1.1.267). Catalysed by 1-deoxy-D-xylulose-5-phosphate reductoisomerase: dxr (NCTC12917_03205).
3) 2-C-Methyl-D-erythritol 4-phosphate <=> 4-(Cytidine 5'-diphospho)-2-C-methyl-D-erythritol. 2-C-Methyl-D-erythritol 4-phosphate + CTP <=> 4-(Cytidine 5'-diphospho)-2-C-methyl-D-erythritol + Diphosphate (R05633, EC 2.7.7.60). Catalysed by 2-C-methyl-D-erythritol 4-phosphate cytidylyltransferase: ispD (NCTC12917_03571).
4) 4-(Cytidine 5'-diphospho)-2-C-methyl-D-erythritol <=> 2-Phospho-4-(cytidine 5'-diphospho)-2-C-methyl-D-erythritol. Reaction R05634. No gene is listed for this step.
5) 2-Phospho-4-(cytidine 5'-diphospho)-2-C-methyl-D-erythritol <=> 2-C-Methyl-D-erythritol 2,4-cyclodiphosphate. 2-Phospho-4-(cytidine 5'-diphospho)-2-C-methyl-D-erythritol <=> 2-C-Methyl-D-erythritol 2,4-cyclodiphosphate + CMP (R05637, EC 4.6.1.12). Catalysed by 2-C-methyl-D-erythritol 2,4-cyclodiphosphate synthase: ispF (NCTC12917_03570).
6) 2-C-Methyl-D-erythritol 2,4-cyclodiphosphate <=> 1-Hydroxy-2-methyl-2-butenyl 4-diphosphate. 2-C-Methyl-D-erythritol 2,4-cyclodiphosphate + 2 Reduced ferredoxin <=> 1-Hydroxy-2-methyl-2-butenyl 4-diphosphate + H2O + 2 Oxidized ferredoxin (R08689, EC 1.17.7.1). Catalysed by (E)-4-hydroxy-3-methylbut-2-enyl-diphosphate synthase: ispG (NCTC12917_02397). Alternatively: 1-Hydroxy-2-methyl-2-butenyl 4-diphosphate + H2O + Oxidized flavodoxin <=> 2-C-Methyl-D-erythritol 2,4-cyclodiphosphate + Reduced flavodoxin (R10859, EC 1.17.7.3). Catalysed by (E)-4-hydroxy-3-methylbut-2-enyl-diphosphate synthase: ispG.
7) 1-Hydroxy-2-methyl-2-butenyl 4-diphosphate <=> Isopentenyl diphosphate. 1-Hydroxy-2-methyl-2-butenyl 4-diphosphate + 2 Reduced ferredoxin + 2 H+ <=> Isopentenyl diphosphate + 2 Oxidized ferredoxin + H2O (R05884, EC 1.17.7.4). Catalysed by 4-hydroxy-3-methylbut-2-en-1-yl diphosphate reductase: ispH (NCTC12917_00625).
8) Isopentenyl diphosphate <=> Dimethylallyl diphosphate. Reaction R01123. No gene is listed for this step.

[Pantothenate biosynthesis, valine/L-aspartate => pantothenate (module M00119, partly present)]
1) L-Valine <=> 3-Methyl-2-oxobutanoic acid. Reaction R01214 (ilvE), as in step 5 of module M00019.
2) 3-Methyl-2-oxobutanoic acid <=> 2-Dehydropantoate. 5,10-Methylenetetrahydrofolate + 3-Methyl-2-oxobutanoic acid + H2O <=> Tetrahydrofolate + 2-Dehydropantoate (R01226, EC 2.1.2.11). Catalysed by 3-methyl-2-oxobutanoate hydroxymethyltransferase: panB (NCTC12917_03512).
3) 2-Dehydropantoate <=> (R)-Pantoate. (R)-Pantoate + NADP+ <=> 2-Dehydropantoate + NADPH + H+ (R02472, EC 1.1.1.169). Catalysed by 2-dehydropantoate 2-reductase: panE (NCTC12917_03260).
4) New starting compound: L-Aspartate <=> beta-Alanine. L-Aspartate <=> beta-Alanine + CO2 (R00489, EC 4.1.1.15). Catalysed by glutamate decarboxylase: ddc_1 (NCTC12917_00822).
5) (R)-Pantoate + beta-Alanine <=> Pantothenate. ATP + (R)-Pantoate + beta-Alanine <=> AMP + Diphosphate + Pantothenate (R02473, EC 6.3.2.1). Catalysed by pantoate--beta-alanine ligase: panC (NCTC12917_03513).

[Ornithine-ammonia cycle (module M00978, partly present)]
1) Ammonia <=> L-Glutamine. ATP + L-Glutamate + Ammonia <=> ADP + Orthophosphate + L-Glutamine (R00253, EC 6.3.1.2). Catalysed by glutamine synthetase: glnA_1 (NCTC12917_00134), glnA_2 (NCTC12917_04056).
2) L-Glutamine <=> Carbamoyl phosphate. 2 ATP + L-Glutamine + HCO3- + H2O <=> 2 ADP + Orthophosphate + L-Glutamate + Carbamoyl phosphate (R00575, EC 6.3.5.5). Catalysed by carbamoyl-phosphate synthase large subunit: carB (NCTC12917_02556); carbamoyl-phosphate synthase small subunit: carA (NCTC12917_02557).
3) Carbamoyl phosphate <=> L-Citrulline. Carbamoyl phosphate + L-Ornithine <=> Orthophosphate + L-Citrulline (R01398, EC 2.1.3.3). Catalysed by ornithine carbamoyltransferase: argF (NCTC12917_00183), argF-1 (NCTC12917_03632).
4) L-Citrulline <=> N-(L-Arginino)succinate. ATP + L-Citrulline + L-Aspartate <=> AMP + Diphosphate + N-(L-Arginino)succinate (R01954, EC 6.3.4.5). Catalysed by argininosuccinate synthase: argG (NCTC12917_03631).
5) N-(L-Arginino)succinate <=> L-Arginine. N-(L-Arginino)succinate <=> Fumarate + L-Arginine (R01086, EC 4.3.2.1). Catalysed by argininosuccinate lyase: argH (NCTC12917_03630).
6) L-Arginine <=> CO2 + Ammonia. Reaction R13308. No gene is listed for this step.

[Trehalose biosynthesis, D-glucose-1P => trehalose (module M00565, partly present)]
1) D-Glucose 1-phosphate <=> ADP-glucose. ATP + D-Glucose 1-phosphate <=> Diphosphate + ADP-glucose (R00948, EC 2.7.7.27). Catalysed by glucose-1-phosphate adenylyltransferase: glgC-1 (NCTC12917_01754), glgC_1 (NCTC12917_02570), glgC_2 (NCTC12917_03699).
2) ADP-glucose <=> Amylose. ADP-glucose + Amylose <=> ADP + Amylose (R02421, EC 2.4.1.21). Catalysed by starch synthase: glgA (NCTC12917_03700).
3) Amylose <=> Starch (R02110, EC 2.4.1.18). Catalysed by 1,4-alpha-glucan branching enzyme: glgB (NCTC12917_00745).
4) Starch <=> Maltodextrin. Starch + n H2O <=> (n+1) Maltodextrin (R11261, EC 3.2.1.68). Catalysed by isoamylase: glgX-2 (NCTC12917_00746).
5) Maltodextrin <=> 1-alpha-D-[(1->4)-alpha-D-Glucosyl](n-1)-alpha-D-glucopyranoside. Reaction R01824. No gene is listed for this step.
6) 1-alpha-D-[(1->4)-alpha-D-Glucosyl](n-1)-alpha-D-glucopyranoside <=> alpha,alpha-Trehalose. Reaction R11256. No gene is listed for this step.

[C10-C20 isoprenoid biosynthesis, bacteria (module M00364, partly present)]
1) Dimethylallyl diphosphate + Isopentenyl diphosphate <=> Geranyl diphosphate. Dimethylallyl diphosphate + Isopentenyl diphosphate <=> Diphosphate + Geranyl diphosphate (R01658, EC 2.5.1.1). Catalysed by farnesyl diphosphate synthase: ispA (NCTC12917_01012).
2) Geranyl diphosphate + Isopentenyl diphosphate <=> trans,trans-Farnesyl diphosphate. Geranyl diphosphate + Isopentenyl diphosphate <=> Diphosphate + trans,trans-Farnesyl diphosphate (R02003, EC 2.5.1.10). Catalysed by farnesyl diphosphate synthase: ispA.
3) trans,trans-Farnesyl diphosphate + Isopentenyl diphosphate <=> Geranylgeranyl diphosphate. Reaction R02061. No gene is listed for this step.

[Further reactions]
* 3-Oxo-OPC8-CoA <=> OPC6-CoA. OPC6-CoA + Acetyl-CoA <=> CoA + 3-Oxo-OPC8-CoA (R07891, EC 2.3.1.16). Catalysed by acetyl-CoA acyltransferase: fadI (NCTC12917_02023), fadA (NCTC12917_04139).
* 3-Oxo-OPC6-CoA <=> OPC4-CoA. OPC4-CoA + Acetyl-CoA <=> CoA + 3-Oxo-OPC6-CoA (R07895, EC 2.3.1.16). Catalysed by acetyl-CoA acyltransferase: fadI, fadA.
* 3-Oxo-OPC4-CoA <=> (+)-7-Isojasmonic acid CoA. (+)-7-Isojasmonic acid CoA + Acetyl-CoA <=> CoA + 3-Oxo-OPC4-CoA (R07899, EC 2.3.1.16). Catalysed by acetyl-CoA acyltransferase: fadI, fadA.
* Acetyl-CoA <=> Acetoacetyl-CoA. 2 Acetyl-CoA <=> CoA + Acetoacetyl-CoA (R00238, EC 2.3.1.16, 2.3.1.9). Catalysed by acetyl-CoA C-acetyltransferase: atoB (NCTC12917_02010); acetyl-CoA acyltransferase: fadI, fadA.
* trans-Anhydromevalonate 5-phosphate <=> Isopentenyl phosphate. trans-Anhydromevalonate 5-phosphate <=> Isopentenyl phosphate + CO2 (R12895, EC 4.1.1.126). Catalysed by flavin prenyltransferase: NCTC12917_03519.
* 2-Phosphoglycolate <=> Glycolate. 2-Phosphoglycolate + H2O <=> Glycolate + Orthophosphate (R01334, EC 3.1.3.18). Catalysed by phosphoglycolate phosphatase: gph-2 (NCTC12917_01135), ppaX (NCTC12917_02097).
* Hydrogen peroxide <=> Oxygen. 2 Hydrogen peroxide <=> Oxygen + 2 H2O (R00009, EC 1.11.1.6). Catalysed by catalase: katA (NCTC12917_03937).
* Glyoxylate + L-Glutamate <=> 2-Oxoglutarate + Glycine. Glycine + 2-Oxoglutarate <=> Glyoxylate + L-Glutamate (R00372, EC 2.6.1.-). Catalysed by 2-aminoadipate transaminase: lysN (NCTC12917_00855).
* Glycine <=> L-Serine. 5,10-Methylenetetrahydrofolate + Glycine + H2O <=> Tetrahydrofolate + L-Serine (R00945, EC 2.1.2.1). Catalysed by glycine hydroxymethyltransferase: glyA (NCTC12917_00995).
* Hydroxypyruvate <=> D-Glycerate. D-Glycerate + NAD+ <=> Hydroxypyruvate + NADH + H+ (R01388, EC 1.1.1.29). Catalysed by glycerate dehydrogenase: hprA (NCTC12917_01088).
* Glycine <=> Ammonia. Glycine + Tetrahydrofolate + NAD+ <=> 5,10-Methylenetetrahydrofolate + Ammonia + CO2 + NADH + H+ (R01221, EC 1.4.1.27). Catalysed by glycine cleavage system P protein (glycine dehydrogenase): gcvP (NCTC12917_02435); dihydrolipoyl dehydrogenase: lpdA (NCTC12917_03760); glycine cleavage system T protein (aminomethyltransferase): gcvT (NCTC12917_02437); glycine cleavage system H protein: gcvH (NCTC12917_02436).
* 3,4-Dihydroxy-L-phenylalanine <=> 4,5-seco-Dopa. 3,4-Dihydroxy-L-phenylalanine + Oxygen <=> 4,5-seco-Dopa (R08836, EC 1.13.11.-). Catalysed by 4,5-DOPA dioxygenase extradiol: ygiD (NCTC12917_03068).
* D-Fructose 6-phosphate <=> D-Mannose 6-phosphate. D-Mannose 6-phosphate <=> D-Fructose 6-phosphate (R00772, EC 5.3.1.8). Catalysed by mannose-6-phosphate isomerase: manA (NCTC12917_02971).
* D-Mannose 6-phosphate <=> D-Mannose 1-phosphate (R01818, EC 5.4.2.8). Catalysed by phosphomannomutase: glmM_2 (NCTC12917_02812).
* D-Mannose 1-phosphate <=> GDP-mannose. GTP + D-Mannose 1-phosphate <=> Diphosphate + GDP-mannose (R00885, EC 2.7.7.13). Catalysed by mannose-1-phosphate guanylyltransferase: manC1 (NCTC12917_02813).
* Anthraniloyl-CoA <=> 2-Methylquinolin-4-ol. Anthraniloyl-CoA + 2 Malonyl-CoA <=> 2-Methylquinolin-4-ol + 3 CO2 + 3 CoA (R12049, EC 2.3.1.-). Catalysed by acyl carrier protein: NCTC12917_00937, acpP_1 (NCTC12917_00938), acpP_2 (NCTC12917_02107).
* Indoleglycerol phosphate <=> Indole. Indoleglycerol phosphate <=> Indole + D-Glyceraldehyde 3-phosphate (R02340, EC 4.2.1.20). Catalysed by tryptophan synthase alpha chain: trpA; tryptophan synthase beta chain: trpB.
* L-Methionine <=> S-Adenosyl-L-methionine. Orthophosphate + Diphosphate + S-Adenosyl-L-methionine <=> ATP + L-Methionine + H2O (R00177, EC 2.5.1.6). Catalysed by S-adenosylmethionine synthetase: metK (NCTC12917_01189).
* Prephenate <=> L-Arogenate. Oxaloacetate + L-Arogenate <=> L-Aspartate + Prephenate (R01731, EC 2.6.1.57). Catalysed by aromatic-amino-acid transaminase: tyrB.
* L-Arogenate <=> L-Phenylalanine. L-Arogenate <=> L-Phenylalanine + H2O + CO2 (R00691, EC 4.2.1.51). Catalysed by chorismate mutase / prephenate dehydratase: pheA.
* L-Lysine <=> Cadaverine. L-Lysine <=> Cadaverine + CO2 (R00462, EC 4.1.1.18). Catalysed by lysine decarboxylase: cadA (NCTC12917_03192).
* L-Glutamate + L-Cysteine => gamma-L-Glutamyl-L-cysteine. ATP + L-Glutamate + L-Cysteine <=> ADP + Orthophosphate + gamma-L-Glutamyl-L-cysteine (R00894, EC 6.3.2.2). Catalysed by glutamate---cysteine ligase: gshA (NCTC12917_00659).
* trans,trans-Farnesyl diphosphate <=> di-trans,poly-cis-Undecaprenyl diphosphate. trans,trans-Farnesyl diphosphate + 8 Isopentenyl diphosphate <=> di-trans,poly-cis-Undecaprenyl diphosphate + 8 Diphosphate (R06447, EC 2.5.1.31). Catalysed by undecaprenyl diphosphate synthase: uppS (NCTC12917_03207).
* trans,trans-Farnesyl diphosphate <=> all-trans-Octaprenyl diphosphate. trans,trans-Farnesyl diphosphate + 5 Isopentenyl diphosphate <=> all-trans-Octaprenyl diphosphate + 5 Diphosphate (R09248, EC 2.5.1.90). Catalysed by octaprenyl-diphosphate synthase: ispB (NCTC12917_03428).
* Acyl-carrier protein + Malonyl-CoA <=> Malonyl-[acyl-carrier protein]. Malonyl-CoA + Acyl-carrier protein <=> CoA + Malonyl-[acyl-carrier protein] (R01626, EC 2.3.1.39). Catalysed by [acyl-carrier-protein] S-malonyltransferase: fabD (NCTC12917_02105).
* Acetyl-CoA <=> Malonyl-CoA. ATP + Acetyl-CoA + HCO3- <=> ADP + Orthophosphate + Malonyl-CoA (R00742, EC 6.4.1.2). Catalysed by acetyl-CoA carboxylase, biotin carboxylase subunit: accC (NCTC12917_00986); acetyl-CoA carboxylase carboxyl transferase subunit alpha: accA (NCTC12917_03195); acetyl-CoA carboxylase carboxyl transferase subunit beta: accD (NCTC12917_02508); acetyl-CoA carboxylase biotin carboxyl carrier protein: accB (NCTC12917_00987).
* Acetate <=> Acetyl-CoA. ATP + Acetate + CoA <=> AMP + Diphosphate + Acetyl-CoA (R00235, EC 6.2.1.1). Catalysed by acetyl-CoA synthetase: acsA_1 (NCTC12917_00989).
* Propanoyl-CoA + Acetyl-CoA <=> 2-Methylacetoacetyl-CoA. Propanoyl-CoA + Acetyl-CoA <=> CoA + 2-Methylacetoacetyl-CoA (R00927, EC 2.3.1.16). Catalysed by acetyl-CoA acyltransferase: fadI, fadA.
* cis-beta-D-Glucosyl-2-hydroxycinnamate <=> cis-2-Hydroxycinnamate. cis-beta-D-Glucosyl-2-hydroxycinnamate + H2O <=> cis-2-Hydroxycinnamate + D-Glucose (R04998, EC 3.2.1.21). Catalysed by beta-glucosidase: bglB_1 (NCTC12917_01588), bglX (NCTC12917_01965), bglB_2 (NCTC12917_02522).
* Acetaldehyde <=> Acetate. Acetaldehyde + NADP+ + H2O <=> Acetate + NADPH + H+ (R00711, EC 1.2.1.-). Catalysed by aldehyde dehydrogenase: aldB (NCTC12917_03145).
* Malonyl-CoA <=> Dodecanoyl-[acyl-carrier protein]. Malonyl-CoA + Acetyl-CoA <=> Dodecanoyl-[acyl-carrier protein] (R11671). Catalysed by 3-oxoacyl-[acyl-carrier protein] reductase: fabG_1 (NCTC12917_00950), fabG_3 (NCTC12917_01928), fabG_5 (NCTC12917_02106); [acyl-carrier-protein] S-malonyltransferase: fabD.
* L-Aspartate <=> Oxaloacetate. L-Aspartate + 2-Oxoglutarate <=> Oxaloacetate + L-Glutamate (R00355, EC 2.6.1.1). Catalysed by aspartate aminotransferase: aspC_2.
* Oxaloacetate <=> Phosphoenolpyruvate. ATP + Oxaloacetate <=> ADP + Phosphoenolpyruvate + CO2 (R00341, EC 4.1.1.49). Catalysed by phosphoenolpyruvate carboxykinase (ATP): pckA (NCTC12917_03673).
* Phosphoenolpyruvate + Glycerone <=> Pyruvate + Glycerone phosphate (R01012, EC 2.7.1.121). Catalysed by phosphoenolpyruvate---glycerone phosphotransferase subunit DhaK: dhaK (NCTC12917_03949).
* Pyruvate <=> Phosphoenolpyruvate. ATP + Pyruvate + H2O <=> AMP + Phosphoenolpyruvate + Orthophosphate (R00199, EC 2.7.9.2). Catalysed by pyruvate, water dikinase: ppsA (NCTC12917_02524).
* Pyruvate <=> Phosphoenolpyruvate. ATP + Pyruvate <=> ADP + Phosphoenolpyruvate (R00200, EC 2.7.1.40). Catalysed by pyruvate kinase: pyk-2 (NCTC12917_02835), pyk-3 (NCTC12917_02996).
* Pyruvate <=> Acetyl-CoA. Pyruvate + CoA + NAD+ <=> Acetyl-CoA + CO2 + NADH + H+ (R00209, EC 1.2.1.104). Catalysed by pyruvate dehydrogenase E1 component: aceE (NCTC12917_03762); dihydrolipoyl dehydrogenase: lpdA; pyruvate dehydrogenase E2 component (dihydrolipoyllysine-residue acetyltransferase): aceF (NCTC12917_03761).
* 4-Coumarate <=> 4-Hydroxystyrene. 4-Coumarate <=> 4-Hydroxystyrene + CO2 (R02952, EC 4.1.1.102). Catalysed by flavin prenyltransferase: NCTC12917_03519.
* Sinapyl alcohol <=> Syringyl lignin (R03919, EC 1.11.1.21). Catalysed by catalase-peroxidase: katG (NCTC12917_02331).
* L-Tyrosine <=> 3-(4-Hydroxyphenyl)pyruvate. L-Tyrosine + 2-Oxoglutarate <=> 3-(4-Hydroxyphenyl)pyruvate + L-Glutamate (R00734, EC 2.6.1.1, 2.6.1.57, 2.6.1.9). Catalysed by aspartate aminotransferase: aspC_2; histidinol-phosphate aminotransferase: hisC; aromatic-amino-acid transaminase: tyrB.
* Coniferyl alcohol <=> Guaiacyl lignin (R02596, EC 1.11.1.21). Catalysed by catalase-peroxidase: katG.
* 4-Coumaryl alcohol <=> p-Hydroxyphenyl lignin (R04007, EC 1.11.1.21). Catalysed by catalase-peroxidase: katG.
* Dimethylallyl diphosphate <=> tRNA containing 6-isopentenyladenosine. Dimethylallyl diphosphate + tRNA adenine <=> Diphosphate + tRNA containing 6-isopentenyladenosine (R01122, EC 2.5.1.75). Catalysed by tRNA dimethylallyltransferase: miaA (NCTC12917_03434).
* Dimethylallyl diphosphate <=> 1-Hydroxy-2-methyl-2-butenyl 4-diphosphate. Dimethylallyl diphosphate + 2 Oxidized ferredoxin + H2O <=> 1-Hydroxy-2-methyl-2-butenyl 4-diphosphate + 2 Reduced ferredoxin + 2 H+ (R08210, EC 1.17.7.4). Catalysed by 4-hydroxy-3-methylbut-2-en-1-yl diphosphate reductase: ispH.
* Menaquinone <=> Menaquinol. Menaquinone + H+ + NADH <=> Menaquinol + NAD+ (R02964, EC 1.6.5.2). Catalysed by NAD(P)H dehydrogenase (quinone): NCTC12917_00838.
* Isochorismate <=> (2S,3S)-2,3-Dihydro-2,3-dihydroxybenzoate. Isochorismate + H2O <=> (2S,3S)-2,3-Dihydro-2,3-dihydroxybenzoate + Pyruvate (R03037, EC 3.3.2.1). Catalysed by bifunctional isochorismate lyase / aryl carrier protein: entB (NCTC12917_01759).
* (2S,3S)-2,3-Dihydro-2,3-dihydroxybenzoate <=> 2,3-Dihydroxybenzoate. (2S,3S)-2,3-Dihydro-2,3-dihydroxybenzoate + NAD+ <=> 2,3-Dihydroxybenzoate + NADH + H+ (R01505, EC 1.3.1.28). Catalysed by 2,3-dihydro-2,3-dihydroxybenzoate dehydrogenase: entA (NCTC12917_01761).
* 2,3-Dihydroxybenzoate <=> Enterochelin. 6 ATP + 3 2,3-Dihydroxybenzoate + 3 L-Serine <=> Enterochelin + 6 AMP + 6 Diphosphate (R07644, EC 6.3.2.14). Catalysed by bifunctional isochorismate lyase / aryl carrier protein: entB; enterobactin synthetase component D / holo-[acyl-carrier protein] synthase: entD (NCTC12917_01765); 2,3-dihydroxybenzoate---[aryl-carrier protein] ligase: entE (NCTC12917_01758).
* Phylloquinol <=> Phylloquinone. Phylloquinone + NADH + H+ <=> Phylloquinol + NAD+ (R03816, EC 1.6.5.2). Catalysed by NAD(P)H dehydrogenase (quinone): NCTC12917_00838.
* Diacetyl <=> (S)-Acetoin. Diacetyl + NADH + H+ <=> (S)-Acetoin + NAD+ (R09078, EC 1.1.1.304). Catalysed by meso-butanediol dehydrogenase / (S,S)-butanediol dehydrogenase / diacetyl reductase: NCTC12917_03943.
* L-Valine <=> 3-Methyl-2-oxobutanoic acid. L-Valine + Pyruvate <=> 3-Methyl-2-oxobutanoic acid + L-Alanine (R01215, EC 2.6.1.66). Catalysed by valine--pyruvate aminotransferase: avtA (NCTC12917_00011); alanine-synthesizing transaminase: aspC_1 (NCTC12917_01597).
* 2-Oxoglutarate <=> Succinyl-CoA. 2-Oxoglutarate + CoA + NAD+ <=> Succinyl-CoA + CO2 + NADH + H+ (R08549, EC 1.2.1.105). Catalysed by 2-oxoglutarate dehydrogenase E1 component: sucA (NCTC12917_01825); dihydrolipoyl dehydrogenase: lpdA; 2-oxoglutarate dehydrogenase E2 component (dihydrolipoamide succinyltransferase): sucB (NCTC12917_01826).
* L-Glutamate <=> 2-Oxoglutarate. 2 L-Glutamate + NADP+ <=> L-Glutamine + 2-Oxoglutarate + NADPH + H+ (R00114, EC 1.4.1.13). Catalysed by glutamate synthase (NADPH) large chain: gltB (NCTC12917_02537); glutamate synthase (NADPH) small chain: gltD (NCTC12917_02538).
* L-Glutamate <=> L-Glutamyl 5-phosphate. ATP + L-Glutamate <=> ADP + L-Glutamyl 5-phosphate (R00239, EC 2.7.2.11). Catalysed by glutamate 5-kinase: proB (NCTC12917_00915).
* L-Glutamate <=> N-Acetyl-L-glutamate. Acetyl-CoA + L-Glutamate <=> CoA + N-Acetyl-L-glutamate (R00259, EC 2.3.1.1). Catalysed by amino-acid N-acetyltransferase: argA (NCTC12917_01648).
* N-Acetyl-L-glutamate <=> N-Acetyl-L-glutamate 5-phosphate. ATP + N-Acetyl-L-glutamate <=> ADP + N-Acetyl-L-glutamate 5-phosphate (R02649, EC 2.7.2.8). Catalysed by acetylglutamate kinase: argB (NCTC12917_03633).
* Uroporphyrinogen I <=> Coproporphyrinogen I. Uroporphyrinogen I <=> Coproporphyrinogen I + 4 CO2 (R04972, EC 4.1.1.37). Catalysed by uroporphyrinogen decarboxylase: hemE.
* Heme <=> Heme O. Heme + H2O + trans,trans-Farnesyl diphosphate <=> Heme O + Diphosphate (R07411, EC 2.5.1.141). Catalysed by heme o synthase: cyoE_1 (NCTC12917_02918), cyoE_2 (NCTC12917_03715).
* Heme O <=> Heme A. Heme O + H2O + 2 Acceptor <=> Heme A + 2 Reduced acceptor (R07412, EC 1.17.99.9). Catalysed by heme a synthase: NCTC12917_03716.
* Heme <=> Biliverdin-IX-delta. Heme + 3 Reduced acceptor + 3 Oxygen <=> Biliverdin-IX-delta + CO + Fe2+ + 3 Acceptor + 3 H2O (R11816, EC 1.14.99.58). Catalysed by heme oxygenase (biliverdin-IX-beta and delta-forming): NCTC12917_03396.
* 3-Phospho-D-glycerate <=> 3-Phospho-D-glyceroyl phosphate. ATP + 3-Phospho-D-glycerate <=> ADP + 3-Phospho-D-glyceroyl phosphate (R01512, EC 2.7.2.3). Catalysed by phosphoglycerate kinase: pgk (NCTC12917_03605).
* 3-Phospho-D-glycerate <=> 3-Phosphonooxypyruvate. 3-Phospho-D-glycerate + NAD+ <=> 3-Phosphonooxypyruvate + NADH + H+ (R01513, EC 1.1.1.95). Catalysed by D-3-phosphoglycerate dehydrogenase / 2-oxoglutarate reductase: tkrA (NCTC12917_00979), serA (NCTC12917_02562).
* L-Serine <=> Pyruvate. L-Serine <=> Pyruvate + Ammonia (R00220, EC 4.3.1.17, 4.3.1.19). Catalysed by L-serine dehydratase: sdaA-1 (NCTC12917_02005), sdaA-2 (NCTC12917_02006); threonine dehydratase: ilvA (NCTC12917_00113).
* L-Serine <=> O-Phospho-L-serine. O-Phospho-L-serine + H2O <=> L-Serine + Orthophosphate (R00582, EC 3.1.3.3). Catalysed by phosphoserine phosphatase: serB_1 (NCTC12917_00551).
* O-Phospho-L-serine <=> 3-Phosphonooxypyruvate. O-Phospho-L-serine + 2-Oxoglutarate <=> 3-Phosphonooxypyruvate + L-Glutamate (R04173, EC 2.6.1.52). Catalysed by phosphoserine aminotransferase: serC (NCTC12917_01778).
* L-Cystathionine <=> L-Homocysteine. L-Cystathionine + H2O <=> L-Homocysteine + Ammonia + Pyruvate (R01286, EC 4.4.1.13). Catalysed by cysteine-S-conjugate beta-lyase: patB (NCTC12917_01204).
* L-Homocysteine <=> L-Methionine. 5-Methyltetrahydrofolate + L-Homocysteine <=> Tetrahydrofolate + L-Methionine (R00946, EC 2.1.1.13). Catalysed by 5-methyltetrahydrofolate--homocysteine methyltransferase: metH (NCTC12917_00344).
* 2-(2'-Methylthio)ethylmalic acid <=> 3-(2'-Methylthio)ethylmalic acid (R08620, EC 4.2.1.170). Catalysed by 3-isopropylmalate/(R)-2-methylmalate dehydratase large subunit: leuC_2.
* 2-Oxo-5-methylthiopentanoic acid <=> Homomethionine. 2-Oxo-5-methylthiopentanoic acid + L-Amino acid <=> Homomethionine + 2-Oxo acid (R08622, EC 2.6.1.-). Catalysed by branched-chain amino acid aminotransferase: ilvE.
* L-Homocysteine <=> L-Methionine. 5-Methyltetrahydropteroyltri-L-glutamate + L-Homocysteine <=> Tetrahydropteroyltri-L-glutamate + L-Methionine (R04405, EC 2.1.1.14). Catalysed by 5-methyltetrahydropteroyltriglutamate--homocysteine methyltransferase: metE (NCTC12917_02318).
* D-Glycerate <=> 2-Phospho-D-glycerate. D-Glycerate + ATP <=> 2-Phospho-D-glycerate + ADP (R08572, EC 2.7.1.165). Catalysed by glycerate 2-kinase: glxK (NCTC12917_00581).
* 2-Phospho-D-glycerate <=> Phosphoenolpyruvate. 2-Phospho-D-glycerate <=> Phosphoenolpyruvate + H2O (R00658, EC 4.2.1.11). Catalysed by enolase 1/2/3: eno (NCTC12917_03573).
* 2-Phospho-D-glycerate <=> 3-Phospho-D-glycerate (R01518, EC 5.4.2.12). Catalysed by 2,3-bisphosphoglycerate-independent phosphoglycerate mutase: gpmI (NCTC12917_04040).
* Ammonia <=> Carbamoyl phosphate. ATP + Ammonia + HCO3- <=> ADP + Carbamoyl phosphate + H2O (R00150, EC 2.7.2.2). Catalysed by carbamate kinase: arcC-2 (NCTC12917_00182).
* Ammonia <=> L-Glutamine. L-Glutamine + H2O <=> L-Glutamate + Ammonia (R00256, EC 3.5.1.2, 6.3.5.5). Catalysed by glutaminase: glsA (NCTC12917_00859); carbamoyl-phosphate synthase large subunit: carB; carbamoyl-phosphate synthase small subunit: carA.
* L-Proline <=> (S)-1-Pyrroline-5-carboxylate. L-Proline + NAD+ <=> (S)-1-Pyrroline-5-carboxylate + NADH + H+ (R01248, EC 1.5.1.2). Catalysed by pyrroline-5-carboxylate reductase: proC (NCTC12917_00571).
* L-Proline <=> (S)-1-Pyrroline-5-carboxylate. L-Proline + NADP+ <=> (S)-1-Pyrroline-5-carboxylate + NADPH + H+ (R01251, EC 1.5.1.2). Catalysed by pyrroline-5-carboxylate reductase: proC.
* L-Proline <=> (S)-1-Pyrroline-5-carboxylate. L-Proline + Quinone <=> (S)-1-Pyrroline-5-carboxylate + Hydroquinone (R01253, EC 1.5.5.2). Catalysed by RHH-type transcriptional regulator, proline utilization regulon repressor / proline dehydrogenase / delta 1-pyrroline-5-carboxylate dehydrogenase: putA (NCTC12917_03360).
* ATP + Glycerol <=> ADP + sn-Glycerol 3-phosphate (R00847, EC 2.7.1.30). Catalysed by glycerol kinase: glpK (NCTC12917_01502).
* Links Triacylglycerol and 1,2-Diacyl-sn-glycerol. Triacylglycerol + H2O <=> 1,2-Diacyl-sn-glycerol + Fatty acid (R02250, EC 3.1.1.3). Catalysed by triacylglycerol lipase: lip (NCTC12917_00424).
* CDP-diacylglycerol <=> Phosphatidylserine. CDP-diacylglycerol + L-Serine <=> CMP + Phosphatidylserine (R01800, EC 2.7.8.8). Catalysed by CDP-diacylglycerol---serine O-phosphatidyltransferase: pssA (NCTC12917_04048).
